blankName (bioengtaltech/eciYali5-GEM): Starch and sucrose metabolism
Organism: Yarrowia lipolytica CLIB122
10 reactions and 21 genes.

reaction | equation | compartment | EC | gene rule | PMID
195: alpha,alpha-trehalose-phosphate synthase (UDP-forming) | UDP-D-glucose + D-glucose 6-phosphate => H+_p+1 + UDP + alpha,alpha-trehalose 6-phosphate | cytoplasm | - | YALI0D14476g and YALI0E14685g and YALI0E31086g | -
1051: trehalose-phosphatase | alpha,alpha-trehalose 6-phosphate + H2O => trehalose + phosphate | cytoplasm | - | YALI0D14476g | -
194: alpha,alpha-trehalase | trehalose + H2O => 2 D-glucose | cytoplasm | - | YALI0D15598g | -
370: exo-1,3-beta-glucan glucohydrase | H2O + (1-3)-beta-D-glucan => D-glucose | extracellular | - | YALI0F05390g or YALI0B03564g or YALI0A07142g or YALI0C12056g or YALI0B17996g or YALI0E34155g | -
5: 1,3-beta-glucan synthase | UDP-D-glucose [cytoplasm] => (1-3)-beta-D-glucan [cell envelope] + H+_p+1 [cytoplasm] + UDP [cytoplasm] | several | - | YALI0C01411g or YALI0E21021g | -
510: glycogen (starch) synthase | UDP-D-glucose + H2O => H+_p+1 + UDP + glycogen | cytoplasm | - | (YALI0C21065g and YALI0F18502g) or (YALI0F08723g and YALI0F18502g) | -
463: glucan 1,4-alpha-glucosidase | H2O + glycogen => D-glucose | cytoplasm | - | YALI0A19074g | -
511: glycogen phosphorylase | phosphate + glycogen => D-glucose 1-phosphate | cytoplasm | - | YALI0F04169g | -
6: (1-6)-beta-glucan synthase | UDP-D-glucose [cytoplasm] => H+_p+1 [cytoplasm] + UDP [cytoplasm] + (1-6)-beta-D-glucan [cell envelope] | several | - | YALI0C14190g | -
R00026: cellobiose glucohydrolase | cellobiose + H2O => 2 D-glucose | cytoplasm | - | YALI0F01672g or YALI0D18381g or YALI0B14289g | -